One subsystem of fumarateaerobicNH4 (SBRG/MetPath), a genome-scale metabolic model of Escherichia coli str. K-12 substr. MG1655: 246 reactions and 24 genes (part 1 of 2).

- Dodecanoyl-ACP (n-C12:0ACP) + H+ + Phosphate -> Acyl carrier protein + Dodecanoly-phosphate (n-C12:0) in the cytosol. Acyl-(acyl carrier protein):phosphate acyltransferase (C12:0), encoded by acpP and plsX.
- Dodecanoly-phosphate (n-C12:0) + Glycerol 3-phosphate -> 1-dodecanoyl-sn-glycerol 3-phosphate + H+ + Phosphate in the cytosol. Acyl-phosphate:glycerol-3-phosphate acyltransferase (C12:0), encoded by plsY.
- 1-dodecanoyl-sn-glycerol 3-phosphate + Dodecanoyl-ACP (n-C12:0ACP) -> Acyl carrier protein + 1,2-didodecanoyl-sn-glycerol 3-phosphate in the cytosol. 1-tetradecanoyl-sn-glycerol 3-phosphate O-acyltransferase (n-C12:0) (EC 2.3.1.51), encoded by plsC.
- CTP + H+ + 1,2-didodecanoyl-sn-glycerol 3-phosphate -> CDP-1,2-didodecanoylglycerol + Diphosphate in the cytosol. CDP-diacylglycerol synthetase (n-C12:0) (EC 2.7.7.41), encoded by cdsA.
- CDP-1,2-didodecanoylglycerol + H2O -> CMP + 2 H+ + 1,2-didodecanoyl-sn-glycerol 3-phosphate in the cytosol. CDP-Diacylglycerol pyrophostatase (n-C12:0) (EC 3.6.1.26), encoded by cdh.
- H2O + 1,2-didodecanoyl-sn-glycerol 3-phosphate -> 1,2-Diacyl-sn-glycerol (didodecanoyl, n-C12:0) + Phosphate in the cytosol. Phosphatidate phosphatase (n-C12:0), encoded by pgpB.
- 1,2-Diacyl-sn-glycerol (didodecanoyl, n-C12:0) + ATP -> ADP + H+ + 1,2-didodecanoyl-sn-glycerol 3-phosphate in the cytosol. Diacylglycerol kinase (n-C12:0), encoded by dgkA.
- CDP-1,2-didodecanoylglycerol + Glycerol 3-phosphate -> CMP + H+ + Phosphatidylglycerophosphate (didodecanoyl, n-C12:0) in the cytosol. Phosphatidylglycerol synthase (n-C12:0) (EC 2.7.8.5), encoded by pgsA.
- H2O + Phosphatidylglycerophosphate (didodecanoyl, n-C12:0) -> Phosphatidylglycerol (didodecanoyl, n-C12:0) + Phosphate in the cytosol. Phosphatidylglycerol phosphate phosphatase (n-C14:0) (EC 3.1.3.27), encoded by pgpB or pgpA.
- 2-Acyl-sn-glycero-3-phosphoethanolamine (n-C12:0) + Phosphatidylglycerol (didodecanoyl, n-C12:0) -> Acyl phosphatidylglycerol (n-C12:0) + Sn-Glycero-3-phosphoethanolamine in the cytosol. Lysophospholipase L2 (acyltransferase, 2-acyl-glycerophosphoethanolamine, n-C12:0), encoded by pldB.
- Sn-Glycero-3-phosphoethanolamine + H2O -> Ethanolamine + Glycerol 3-phosphate + H+ in the cytosol. Glycerophosphodiester phosphodiesterase (Glycerophosphoethanolamine) (EC 3.1.4.2, 3.1.4.46), encoded by ugpQ.
- Glycerol 3-phosphate + Tetradecanoyl-phosphate (n-C14:0) -> 1-tetradecanoyl-sn-glycerol 3-phosphate + H+ + Phosphate in the cytosol. Acyl-phosphate:glycerol-3-phosphate acyltransferase (C14:0), encoded by plsY.
- 1-tetradecanoyl-sn-glycerol 3-phosphate + Myristoyl-ACP (n-C14:0ACP) -> Acyl carrier protein + 1,2-ditetradecanoyl-sn-glycerol 3-phosphate in the cytosol. 1-tetradecanoyl-sn-glycerol 3-phosphate O-acyltransferase (n-C14:0) (EC 2.3.1.51), encoded by plsC.
- CTP + H+ + 1,2-ditetradecanoyl-sn-glycerol 3-phosphate -> CDP-1,2-ditetradecanoylglycerol + Diphosphate in the cytosol. CDP-diacylglycerol synthetase (n-C14:0) (EC 2.7.7.41), encoded by cdsA.
- CDP-1,2-ditetradecanoylglycerol + H2O -> CMP + 2 H+ + 1,2-ditetradecanoyl-sn-glycerol 3-phosphate in the cytosol. CDP-Diacylglycerol pyrophostatase (n-C14:0) (EC 3.6.1.26), encoded by cdh.
- H2O + 1,2-ditetradecanoyl-sn-glycerol 3-phosphate -> 1,2-Diacyl-sn-glycerol (ditetradecanoyl, n-C14:0) + Phosphate in the cytosol. Phosphatidate phosphatase (n-C14:0), encoded by pgpB.
- 1,2-Diacyl-sn-glycerol (ditetradecanoyl, n-C14:0) + ATP -> ADP + H+ + 1,2-ditetradecanoyl-sn-glycerol 3-phosphate in the cytosol. Diacylglycerol kinase (n-C14:0), encoded by dgkA.
- CDP-1,2-ditetradecanoylglycerol + Glycerol 3-phosphate -> CMP + H+ + Phosphatidylglycerophosphate (ditetradecanoyl, n-C14:0) in the cytosol. Phosphatidylglycerol synthase (n-C14:0), encoded by pgsA.
- H2O + Phosphatidylglycerophosphate (ditetradecanoyl, n-C14:0) -> Phosphatidylglycerol (ditetradecanoyl, n-C14:0) + Phosphate in the cytosol. Phosphatidylglycerol phosphate phosphatase (n-C14:0), encoded by pgpB or pgpA.
- 2-Acyl-sn-glycero-3-phosphoethanolamine (n-C14:0) + Phosphatidylglycerol (ditetradecanoyl, n-C14:0) -> Acyl phosphatidylglycerol (n-C14:0) + Sn-Glycero-3-phosphoethanolamine in the cytosol. Lysophospholipase L2 (acyltransferase, 2-acyl-glycerophosphoethanolamine, n-C14:0), encoded by pldB.
- 2-Acyl-sn-glycero-3-phosphoglycerol (n-C14:0) + Phosphatidylglycerol (ditetradecanoyl, n-C14:0) -> Acyl phosphatidylglycerol (n-C14:0) + Glycerophosphoglycerol in the cytosol. Lysophospholipase L2 (acyltransferase, 2-acyl-glycerophosphoglycerol, n-C14:0), encoded by pldB.
- Glycerophosphoglycerol + H2O -> Glycerol + Glycerol 3-phosphate + H+ in the cytosol. Glycerophosphodiester phosphodiesterase (Glycerophosphoglycerol) (EC 3.1.4.46), encoded by ugpQ.
- Glycerol 3-phosphate + Tetradecanoyl-phosphate (n-C14:1) -> 1-tetradec-7-enoyl-sn-glycerol 3-phosphate + H+ + Phosphate in the cytosol. Acyl-phosphate:glycerol-3-phosphate acyltransferase (C14:1), encoded by plsY.
- 1-tetradec-7-enoyl-sn-glycerol 3-phosphate + Cis-tetradec-7-enoyl-[acyl-carrier protein] (n-C14:1) -> Acyl carrier protein + 1,2-ditetradec-7-enoyl-sn-glycerol 3-phosphate in the cytosol. 1-tetradec-7-enoyl-sn-glycerol 3-phosphate O-acyltransferase (n-C14:1) (EC 2.3.1.51), encoded by plsC.
- CTP + H+ + 1,2-ditetradec-7-enoyl-sn-glycerol 3-phosphate -> CDP-1,2-ditetradec-7-enoylglycerol + Diphosphate in the cytosol. CDP-diacylglycerol synthetase (n-C14:1) (EC 2.7.7.41), encoded by cdsA.
- CDP-1,2-ditetradec-7-enoylglycerol + H2O -> CMP + 2 H+ + 1,2-ditetradec-7-enoyl-sn-glycerol 3-phosphate in the cytosol. CDP-Diacylglycerol pyrophostatase (n-C14:1) (EC 3.6.1.26), encoded by cdh.
- H2O + 1,2-ditetradec-7-enoyl-sn-glycerol 3-phosphate -> 1,2-Diacyl-sn-glycerol (ditetradec-7-enoyl, n-C14:1) + Phosphate in the cytosol. Phosphatidate phosphatase (n-C14:1), encoded by pgpB.
- 1,2-Diacyl-sn-glycerol (ditetradec-7-enoyl, n-C14:1) + ATP -> ADP + H+ + 1,2-ditetradec-7-enoyl-sn-glycerol 3-phosphate in the cytosol. Diacylglycerol kinase (n-C14:1), encoded by dgkA.
- CDP-1,2-ditetradec-7-enoylglycerol + Glycerol 3-phosphate -> CMP + H+ + Phosphatidylglycerophosphate (ditetradec-7-enoyl, n-C14:1) in the cytosol. Phosphatidylglycerol synthase (n-C14:1), encoded by pgsA.
- H2O + Phosphatidylglycerophosphate (ditetradec-7-enoyl, n-C14:1) -> Phosphatidylglycerol (ditetradec-7-enoyl, n-C14:1) + Phosphate in the cytosol. Phosphatidylglycerol phosphate phosphatase (n-C14:1), encoded by pgpB or pgpA.
- 2-Acyl-sn-glycero-3-phosphoethanolamine (n-C14:1) + Phosphatidylglycerol (ditetradec-7-enoyl, n-C14:1) -> Acyl phosphatidylglycerol (n-C14:1) + Sn-Glycero-3-phosphoethanolamine in the cytosol. Lysophospholipase L2 (acyltransferase, 2-acyl-glycerophosphoethanolamine, n-C14:1), encoded by pldB.
- 2-Acyl-sn-glycero-3-phosphoglycerol (n-C14:1) + Phosphatidylglycerol (ditetradec-7-enoyl, n-C14:1) -> Acyl phosphatidylglycerol (n-C14:1) + Glycerophosphoglycerol in the cytosol. Lysophospholipase L2 (acyltransferase, 2-acyl-glycerophosphoglycerol, n-C14:1), encoded by pldB.
- CDP-1,2-ditetradec-7-enoylglycerol + L-Serine -> CMP + H+ + Phosphatidylserine (ditetradec-7-enoyl, n-C14:1) in the cytosol. Phosphatidylserine syntase (n-C14:1), encoded by pssA.
- H+ + Phosphatidylserine (ditetradec-7-enoyl, n-C14:1) -> CO2 + Phosphatidylethanolamine (ditetradec-7-enoyl, n-C14:1) in the cytosol. Phosphatidylserine decarboxylase (n-C14:1), encoded by psd.
- Glycerol 3-phosphate + Hexadecanoyl-phosphate (n-C16:0) -> 1-hexadecanoyl-sn-glycerol 3-phosphate + H+ + Phosphate in the cytosol. Acyl-phosphate:glycerol-3-phosphate acyltransferase (C16:0), encoded by plsY.
- 1-hexadecanoyl-sn-glycerol 3-phosphate + Palmitoyl-ACP (n-C16:0ACP) -> Acyl carrier protein + 1,2-dihexadecanoyl-sn-glycerol 3-phosphate in the cytosol. 1-hexadecanoyl-sn-glycerol 3-phosphate O-acyltransferase (n-C16:0) (EC 2.3.1.51), encoded by plsC.
- CTP + H+ + 1,2-dihexadecanoyl-sn-glycerol 3-phosphate -> CDP-1,2-dihexadecanoylglycerol + Diphosphate in the cytosol. CDP-diacylglycerol synthetase (n-C16:0) (EC 2.7.7.41), encoded by cdsA.
- CDP-1,2-dihexadecanoylglycerol + H2O -> CMP + 2 H+ + 1,2-dihexadecanoyl-sn-glycerol 3-phosphate in the cytosol. CDP-Diacylglycerol pyrophostatase (n-C16:0) (EC 3.6.1.26), encoded by cdh.
- H2O + 1,2-dihexadecanoyl-sn-glycerol 3-phosphate -> 1,2-Diacyl-sn-glycerol (dihexadecanoyl, n-C16:0) + Phosphate in the cytosol. Phosphatidate phosphatase (n-C16:0) (EC 3.1.3.4), encoded by pgpB.
- 1,2-Diacyl-sn-glycerol (dihexadecanoyl, n-C16:0) + ATP -> ADP + H+ + 1,2-dihexadecanoyl-sn-glycerol 3-phosphate in the cytosol. Diacylglycerol kinase (n-C16:0) (EC 2.7.1.107), encoded by dgkA.
- CDP-1,2-dihexadecanoylglycerol + Glycerol 3-phosphate -> CMP + H+ + Phosphatidylglycerophosphate (dihexadecanoyl, n-C16:0) in the cytosol. Phosphatidylglycerol synthase (n-C16:0) (EC 2.7.8.5), encoded by pgsA.
- H2O + Phosphatidylglycerophosphate (dihexadecanoyl, n-C16:0) -> Phosphatidylglycerol (dihexadecanoyl, n-C16:0) + Phosphate in the cytosol. Phosphatidylglycerol phosphate phosphatase (n-C16:0) (EC 3.1.3.27), encoded by pgpA or pgpB.
- 2-Acyl-sn-glycero-3-phosphoethanolamine (n-C16:0) + Phosphatidylglycerol (dihexadecanoyl, n-C16:0) -> Acyl phosphatidylglycerol (n-C16:0) + Sn-Glycero-3-phosphoethanolamine in the cytosol. Lysophospholipase L2 (acyltransferase, 2-acyl-glycerophosphoethanolamine, n-C16:0), encoded by pldB.
- 2-Acyl-sn-glycero-3-phosphoglycerol (n-C16:0) + Phosphatidylglycerol (dihexadecanoyl, n-C16:0) -> Acyl phosphatidylglycerol (n-C16:0) + Glycerophosphoglycerol in the cytosol. Lysophospholipase L2 (acyltransferase, 2-acyl-glycerophosphoglycerol, n-C16:0), encoded by pldB.
- CDP-1,2-dihexadecanoylglycerol + L-Serine -> CMP + H+ + Phosphatidylserine (dihexadecanoyl, n-C16:0) in the cytosol. Phosphatidylserine syntase (n-C16:0) (EC 2.7.8.8), encoded by pssA.
- H+ + Phosphatidylserine (dihexadecanoyl, n-C16:0) -> CO2 + Phosphatidylethanolamine (dihexadecanoyl, n-C16:0) in the cytosol. Phosphatidylserine decarboxylase (n-C16:0) (EC 4.1.1.65), encoded by psd.
- Glycerol 3-phosphate + Hexadecanoyl-phosphate (n-C16:1) -> 1-hexadec-9-enoyl-sn-glycerol 3-phosphate + H+ + Phosphate in the cytosol. Acyl-phosphate:glycerol-3-phosphate acyltransferase (C16:1), encoded by plsY.
- 1-hexadec-9-enoyl-sn-glycerol 3-phosphate + Cis-hexadec-9-enoyl-[acyl-carrier protein] (n-C16:1) -> Acyl carrier protein + 1,2-dihexadec-9-enoyl-sn-glycerol 3-phosphate in the cytosol. 1-hexadec-7-enoyl-sn-glycerol 3-phosphate O-acyltransferase (n-C16:1) (EC 2.3.1.51), encoded by plsC.
- CTP + H+ + 1,2-dihexadec-9-enoyl-sn-glycerol 3-phosphate -> CDP-1,2-dihexadec-9-enoylglycerol + Diphosphate in the cytosol. CDP-diacylglycerol synthetase (n-C16:1) (EC 2.7.7.41), encoded by cdsA.
- CDP-1,2-dihexadec-9-enoylglycerol + H2O -> CMP + 2 H+ + 1,2-dihexadec-9-enoyl-sn-glycerol 3-phosphate in the cytosol. CDP-Diacylglycerol pyrophostatase (n-C16:1) (EC 3.6.1.26), encoded by cdh.
- H2O + 1,2-dihexadec-9-enoyl-sn-glycerol 3-phosphate -> 1,2-Diacyl-sn-glycerol (dihexadec-9-enoyl, n-C16:1) + Phosphate in the cytosol. Phosphatidate phosphatase (n-C16:1), encoded by pgpB.
- 1,2-Diacyl-sn-glycerol (dihexadec-9-enoyl, n-C16:1) + ATP -> ADP + H+ + 1,2-dihexadec-9-enoyl-sn-glycerol 3-phosphate in the cytosol. Diacylglycerol kinase (n-C16:1), encoded by dgkA.
- CDP-1,2-dihexadec-9-enoylglycerol + Glycerol 3-phosphate -> CMP + H+ + Phosphatidylglycerophosphate (dihexadec-9-enoyl, n-C16:1) in the cytosol. Phosphatidylglycerol synthase (n-C16:1) (EC 2.7.8.5), encoded by pgsA.
- H2O + Phosphatidylglycerophosphate (dihexadec-9-enoyl, n-C16:1) -> Phosphatidylglycerol (dihexadec-9-enoyl, n-C16:1) + Phosphate in the cytosol. Phosphatidylglycerol phosphate phosphatase (n-C16:1) (EC 3.1.3.27), encoded by pgpB or pgpA.
- 2 S-Adenosyl-L-methionine + Phosphatidylglycerol (dihexadec-9-enoyl, n-C16:1) -> 2 S-Adenosyl-L-homocysteine + Cyclopropane phosphatidylglycerol (dihexadec-9,10-cyclo-anoyl, n-C16:0 cyclo) + 2 H+ in the cytosol. Cyclopropane fatty acid synthase (Phosphatidylglycerol, n-C16:0) (EC 2.1.1.79), encoded by cfa.
- 2-Acyl-sn-glycero-3-phosphoethanolamine (n-C16:1) + Phosphatidylglycerol (dihexadec-9-enoyl, n-C16:1) -> Acyl phosphatidylglycerol (n-C16:1) + Sn-Glycero-3-phosphoethanolamine in the cytosol. Lysophospholipase L2 (acyltransferase, 2-acyl-glycerophosphoethanolamine, n-C16:1), encoded by pldB.
- 2-Acyl-sn-glycero-3-phosphoglycerol (n-C16:1) + Phosphatidylglycerol (dihexadec-9-enoyl, n-C16:1) -> Acyl phosphatidylglycerol (n-C16:1) + Glycerophosphoglycerol in the cytosol. Lysophospholipase L2 (acyltransferase, 2-acyl-glycerophosphoglycerol, n-C16:1), encoded by pldB.
- CDP-1,2-dihexadec-9-enoylglycerol + L-Serine -> CMP + H+ + Phosphatidylserine (dihexadec-9-enoyl, n-C16:1) in the cytosol. Phosphatidylserine syntase (n-C16:1) (EC 2.7.8.8), encoded by pssA.
- H+ + Phosphatidylserine (dihexadec-9-enoyl, n-C16:1) -> CO2 + Phosphatidylethanolamine (dihexadec-9enoyl, n-C16:1) in the cytosol. Phosphatidylserine decarboxylase (n-C16:1) (EC 4.1.1.65), encoded by psd.
- 2 S-Adenosyl-L-methionine + Phosphatidylethanolamine (dihexadec-9enoyl, n-C16:1) -> 2 S-Adenosyl-L-homocysteine + Cyclopropane phosphatidylethanolamine (dihexadec-9,10-cyclo-anoyl, n-C16:0 cyclo) + 2 H+ in the cytosol. Cyclopropane fatty acid synthase (Phosphatidylethanolamine, n-C16:0) (EC 2.1.1.79), encoded by cfa.
- Glycerol 3-phosphate + Octadecanoyl-phosphate (n-C18:0) -> 1-octadecanoyl-sn-glycerol 3-phosphate + H+ + Phosphate in the cytosol. Acyl-phosphate:glycerol-3-phosphate acyltransferase (C18:0), encoded by plsY.
- 1-octadecanoyl-sn-glycerol 3-phosphate + Octadecanoyl-ACP (n-C18:0ACP) -> Acyl carrier protein + 1,2-dioctadecanoyl-sn-glycerol 3-phosphate in the cytosol. 1-octadecanoyl-sn-glycerol 3-phosphate O-acyltransferase (n-C18:0) (EC 2.3.1.51), encoded by plsC.
- CTP + H+ + 1,2-dioctadecanoyl-sn-glycerol 3-phosphate -> CDP-1,2-dioctadecanoylglycerol + Diphosphate in the cytosol. CDP-diacylglycerol synthetase (n-C18:0) (EC 2.7.7.41), encoded by cdsA.
- CDP-1,2-dioctadecanoylglycerol + H2O -> CMP + 2 H+ + 1,2-dioctadecanoyl-sn-glycerol 3-phosphate in the cytosol. CDP-Diacylglycerol pyrophostatase (n-C18:0) (EC 3.6.1.26), encoded by cdh.
- H2O + 1,2-dioctadecanoyl-sn-glycerol 3-phosphate -> 1,2-Diacyl-sn-glycerol (dioctadecanoyl, n-C18:0) + Phosphate in the cytosol. Phosphatidate phosphatase (n-C18:0), encoded by pgpB.
- 1,2-Diacyl-sn-glycerol (dioctadecanoyl, n-C18:0) + ATP -> ADP + H+ + 1,2-dioctadecanoyl-sn-glycerol 3-phosphate in the cytosol. Diacylglycerol kinase (n-C18:0), encoded by dgkA.
- CDP-1,2-dioctadecanoylglycerol + Glycerol 3-phosphate -> CMP + H+ + Phosphatidylglycerophosphate (dioctadecanoyl, n-C18:0) in the cytosol. Phosphatidylglycerol synthase (n-C18:0) (EC 2.7.8.5), encoded by pgsA.
- H2O + Phosphatidylglycerophosphate (dioctadecanoyl, n-C18:0) -> Phosphatidylglycerol (dioctadecanoyl, n-C18:0) + Phosphate in the cytosol. Phosphatidylglycerol phosphate phosphatase (n-C18:0) (EC 3.1.3.27), encoded by pgpA or pgpB.
- 2-Acyl-sn-glycero-3-phosphoethanolamine (n-C18:0) + Phosphatidylglycerol (dioctadecanoyl, n-C18:0) -> Acyl phosphatidylglycerol (n-C18:0) + Sn-Glycero-3-phosphoethanolamine in the cytosol. Lysophospholipase L2 (acyltransferase, 2-acyl-glycerophosphoethanolamine, n-C18:0), encoded by pldB.
- 2-Acyl-sn-glycero-3-phosphoglycerol (n-C18:0) + Phosphatidylglycerol (dioctadecanoyl, n-C18:0) -> Acyl phosphatidylglycerol (n-C18:0) + Glycerophosphoglycerol in the cytosol. Lysophospholipase L2 (acyltransferase, 2-acyl-glycerophosphoglycerol, n-C18:0), encoded by pldB.
- CDP-1,2-dioctadecanoylglycerol + L-Serine -> CMP + H+ + Phosphatidylserine (dioctadecanoyl, n-C18:0) in the cytosol. Phosphatidylserine syntase (n-C18:0) (EC 2.7.8.8), encoded by pssA.
- H+ + Phosphatidylserine (dioctadecanoyl, n-C18:0) -> CO2 + Phosphatidylethanolamine (dioctadecanoyl, n-C18:0) in the cytosol. Phosphatidylserine decarboxylase (n-C18:0) (EC 4.1.1.65), encoded by psd.
- Glycerol 3-phosphate + Octadecanoyl-phosphate (n-C18:1) -> 1-octadec-11-enoyl-sn-glycerol 3-phosphate + H+ + Phosphate in the cytosol. Acyl-phosphate:glycerol-3-phosphate acyltransferase (C18:1), encoded by plsY.
- 1-octadec-11-enoyl-sn-glycerol 3-phosphate + Cis-octadec-11-enoyl-[acyl-carrier protein] (n-C18:1) -> Acyl carrier protein + 1,2-dioctadec-11-enoyl-sn-glycerol 3-phosphate in the cytosol. 1-octadec-7-enoyl-sn-glycerol 3-phosphate O-acyltransferase (n-C18:1) (EC 2.3.1.51), encoded by plsC.
- CTP + H+ + 1,2-dioctadec-11-enoyl-sn-glycerol 3-phosphate -> CDP-1,2-dioctadec-11-enoylglycerol + Diphosphate in the cytosol. CDP-diacylglycerol synthetase (n-C18:1) (EC 2.7.7.41), encoded by cdsA.
- CDP-1,2-dioctadec-11-enoylglycerol + H2O -> CMP + 2 H+ + 1,2-dioctadec-11-enoyl-sn-glycerol 3-phosphate in the cytosol. CDP-Diacylglycerol pyrophostatase (n-C18:1) (EC 3.6.1.26), encoded by cdh.
- H2O + 1,2-dioctadec-11-enoyl-sn-glycerol 3-phosphate -> 1,2-Diacyl-sn-glycerol (dioctadec-11-enoyl, n-C18:1) + Phosphate in the cytosol. Phosphatidate phosphatase (n-C18:1), encoded by pgpB.
- 1,2-Diacyl-sn-glycerol (dioctadec-11-enoyl, n-C18:1) + ATP -> ADP + H+ + 1,2-dioctadec-11-enoyl-sn-glycerol 3-phosphate in the cytosol. Diacylglycerol kinase (n-C18:1), encoded by dgkA.
- CDP-1,2-dioctadec-11-enoylglycerol + Glycerol 3-phosphate -> CMP + H+ + Phosphatidylglycerophosphate (dioctadec-11-enoyl, n-C18:1) in the cytosol. Phosphatidylglycerol synthase (n-C18:1) (EC 2.7.8.5), encoded by pgsA.
- H2O + Phosphatidylglycerophosphate (dioctadec-11-enoyl, n-C18:1) -> Phosphatidylglycerol (dioctadec-11-enoyl, n-C18:1) + Phosphate in the cytosol. Phosphatidylglycerol phosphate phosphatase (n-C18:1) (EC 3.1.3.27), encoded by pgpB or pgpA.
- 2 S-Adenosyl-L-methionine + Phosphatidylglycerol (dioctadec-11-enoyl, n-C18:1) -> 2 S-Adenosyl-L-homocysteine + Cyclopropane phosphatidylglycerol (dioctadec-11,12-cyclo-anoyl, n-C18:0 cyclo) + 2 H+ in the cytosol. Cyclopropane fatty acid synthase (Phosphatidylglycerol, n-C18:0) (EC 2.1.1.79), encoded by cfa.
- 2-Acyl-sn-glycero-3-phosphoethanolamine (n-C18:1) + Phosphatidylglycerol (dioctadec-11-enoyl, n-C18:1) -> Acyl phosphatidylglycerol (n-C18:1) + Sn-Glycero-3-phosphoethanolamine in the cytosol. Lysophospholipase L2 (acyltransferase, 2-acyl-glycerophosphoethanolamine, n-C18:1), encoded by pldB.
- 2-Acyl-sn-glycero-3-phosphoglycerol (n-C18:1) + Phosphatidylglycerol (dioctadec-11-enoyl, n-C18:1) -> Acyl phosphatidylglycerol (n-C18:1) + Glycerophosphoglycerol in the cytosol. Lysophospholipase L2 (acyltransferase, 2-acyl-glycerophosphoglycerol, n-C18:1), encoded by pldB.
- CDP-1,2-dioctadec-11-enoylglycerol + L-Serine -> CMP + H+ + Phosphatidylserine (dioctadec-11-enoyl, n-C18:1) in the cytosol. Phosphatidylserine syntase (n-C18:1) (EC 2.7.8.8), encoded by pssA.
- H+ + Phosphatidylserine (dioctadec-11-enoyl, n-C18:1) -> CO2 + Phosphatidylethanolamine (dioctadec-11-enoyl, n-C18:1) in the cytosol. Phosphatidylserine decarboxylase (n-C18:1) (EC 4.1.1.65), encoded by psd.
- 2 S-Adenosyl-L-methionine + Phosphatidylethanolamine (dioctadec-11-enoyl, n-C18:1) -> 2 S-Adenosyl-L-homocysteine + Cyclopropane phosphatidylethanolamine (dioctadec-11,12-cyclo-anoyl, n-C18:0 cyclo) + 2 H+ in the cytosol. Cyclopropane fatty acid synthase (Phosphatidylethanolamine, n-C18:0) (EC 2.1.1.79), encoded by cfa.
- Dodecanoyl-ACP (n-C12:0ACP) + Glycerol 3-phosphate -> 1-dodecanoyl-sn-glycerol 3-phosphate + Acyl carrier protein in the cytosol. Glycerol-3-phosphate acyltransferase (C12:0) (EC 2.3.1.15), encoded by acpP and plsB.
- Glycerol 3-phosphate + Myristoyl-ACP (n-C14:0ACP) -> 1-tetradecanoyl-sn-glycerol 3-phosphate + Acyl carrier protein in the cytosol. Glycerol-3-phosphate acyltransferase (C14:0) (EC 2.3.1.15), encoded by acpP and plsB.
- Glycerol 3-phosphate + Cis-tetradec-7-enoyl-[acyl-carrier protein] (n-C14:1) -> 1-tetradec-7-enoyl-sn-glycerol 3-phosphate + Acyl carrier protein in the cytosol. Glycerol-3-phosphate acyltransferase (C14:1) (EC 2.3.1.15), encoded by acpP and plsB.
- Glycerol 3-phosphate + Palmitoyl-ACP (n-C16:0ACP) -> 1-hexadecanoyl-sn-glycerol 3-phosphate + Acyl carrier protein in the cytosol. Glycerol-3-phosphate acyltransferase (C16:0) (EC 2.3.1.15), encoded by acpP and plsB.
- Glycerol 3-phosphate + Cis-hexadec-9-enoyl-[acyl-carrier protein] (n-C16:1) -> 1-hexadec-9-enoyl-sn-glycerol 3-phosphate + Acyl carrier protein in the cytosol. Glycerol-3-phosphate acyltransferase (C16:1) (EC 2.3.1.15), encoded by acpP and plsB.
- Glycerol 3-phosphate + Octadecanoyl-ACP (n-C18:0ACP) -> 1-octadecanoyl-sn-glycerol 3-phosphate + Acyl carrier protein in the cytosol. Glycerol-3-phosphate acyltransferase (C18:0) (EC 2.3.1.15), encoded by acpP and plsB.
- Glycerol 3-phosphate + Cis-octadec-11-enoyl-[acyl-carrier protein] (n-C18:1) -> 1-octadec-11-enoyl-sn-glycerol 3-phosphate + Acyl carrier protein in the cytosol. Glycerol-3-phosphate acyltransferase (C18:1) (EC 2.3.1.15), encoded by acpP and plsB.
- CDP-1,2-ditetradecanoylglycerol + L-Serine -> CMP + H+ + Phosphatidylserine (ditetradecanoyl, n-C14:0) in the cytosol. Phosphatidylserine syntase (n-C14:0), encoded by pssA.
- H+ + Phosphatidylserine (ditetradecanoyl, n-C14:0) -> CO2 + Phosphatidylethanolamine (ditetradecanoyl, n-C14:0) in the cytosol. Phosphatidylserine decarboxylase (n-C14:0), encoded by psd.
- 2-Acyl-sn-glycero-3-phosphoglycerol (n-C12:0) + Phosphatidylglycerol (didodecanoyl, n-C12:0) -> Acyl phosphatidylglycerol (n-C12:0) + Glycerophosphoglycerol in the cytosol. Lysophospholipase L2 (acyltransferase, 2-acyl-glycerophosphoglycerol, n-C12:0), encoded by pldB.
- CDP-1,2-didodecanoylglycerol + L-Serine -> CMP + H+ + Phosphatidylserine (didodecanoyl, n-C12:0) in the cytosol. Phosphatidylserine syntase (n-C12:0) (EC 2.7.8.8), encoded by pssA.
- H+ + Phosphatidylserine (didodecanoyl, n-C12:0) -> CO2 + Phosphatidylethanolamine (didodecanoyl, n-C12:0) in the cytosol. Phosphatidylserine decarboxylase (n-C12:0) (EC 4.1.1.65), encoded by psd.
- Dodecanoly-phosphate (n-C12:0) + H2O -> Dodecanoate (n-C12:0) + 2 H+ + Phosphate in the cytosol. Acylphosphatase (C12:0), encoded by yccX.
- 2-Acyl-sn-glycero-3-phosphoethanolamine (n-C12:0) + ATP + Dodecanoate (n-C12:0) -> AMP + Phosphatidylethanolamine (didodecanoyl, n-C12:0) + Diphosphate in the cytosol. 2-acyl-glycerophospho-ethanolamine acyltransferase (n-C12:0), encoded by aas.
- 2-Acyl-sn-glycero-3-phosphoglycerol (n-C12:0) + ATP + Dodecanoate (n-C12:0) -> AMP + Phosphatidylglycerol (didodecanoyl, n-C12:0) + Diphosphate in the cytosol. 2-acyl-glycerophospho-glycerol acyltransferase (n-C12:0), encoded by aas.
- H+ + Myristoyl-ACP (n-C14:0ACP) + Phosphate -> Acyl carrier protein + Tetradecanoyl-phosphate (n-C14:0) in the cytosol. Acyl-(acyl carrier protein):phosphate acyltransferase (C14:0), encoded by acpP and plsX.
- H2O + Tetradecanoyl-phosphate (n-C14:0) -> 2 H+ + Phosphate + Tetradecanoate (n-C14:0) in the cytosol. Acylphosphatase (C14:0), encoded by yccX.
- 2-Acyl-sn-glycero-3-phosphoethanolamine (n-C14:0) + ATP + Tetradecanoate (n-C14:0) -> AMP + Phosphatidylethanolamine (ditetradecanoyl, n-C14:0) + Diphosphate in the cytosol. 2-acyl-glycerophospho-ethanolamine acyltransferase (n-C14:0), encoded by aas.
- 2-Acyl-sn-glycero-3-phosphoglycerol (n-C14:0) + ATP + Tetradecanoate (n-C14:0) -> AMP + Phosphatidylglycerol (ditetradecanoyl, n-C14:0) + Diphosphate in the cytosol. 2-acyl-glycerophospho-glycerol acyltransferase (n-C14:0), encoded by aas.
- H+ + Phosphate + Cis-tetradec-7-enoyl-[acyl-carrier protein] (n-C14:1) -> Acyl carrier protein + Tetradecanoyl-phosphate (n-C14:1) in the cytosol. Acyl-(acyl carrier protein):phosphate acyltransferase (C14:1), encoded by acpP and plsX.
- H2O + Tetradecanoyl-phosphate (n-C14:1) -> 2 H+ + Phosphate + Tetradecenoate (n-C14:1) in the cytosol. Acylphosphatase (C14:1), encoded by yccX.
- 2-Acyl-sn-glycero-3-phosphoethanolamine (n-C14:1) + ATP + Tetradecenoate (n-C14:1) -> AMP + Phosphatidylethanolamine (ditetradec-7-enoyl, n-C14:1) + Diphosphate in the cytosol. 2-acyl-glycerophospho-ethanolamine acyltransferase (n-C14:1), encoded by aas.
- 2-Acyl-sn-glycero-3-phosphoglycerol (n-C14:1) + ATP + Tetradecenoate (n-C14:1) -> AMP + Phosphatidylglycerol (ditetradec-7-enoyl, n-C14:1) + Diphosphate in the cytosol. 2-acyl-glycerophospho-glycerol acyltransferase (n-C14:1), encoded by aas.
- H+ + Palmitoyl-ACP (n-C16:0ACP) + Phosphate -> Acyl carrier protein + Hexadecanoyl-phosphate (n-C16:0) in the cytosol. Acyl-(acyl carrier protein):phosphate acyltransferase (C16:0), encoded by acpP and plsX.
- H2O + Hexadecanoyl-phosphate (n-C16:0) -> 2 H+ + Hexadecanoate (n-C16:0) + Phosphate in the cytosol. Acylphosphatase (C16:0), encoded by yccX.
- 2-Acyl-sn-glycero-3-phosphoethanolamine (n-C16:0) + ATP + Hexadecanoate (n-C16:0) -> AMP + Phosphatidylethanolamine (dihexadecanoyl, n-C16:0) + Diphosphate in the cytosol. 2-acyl-glycerophospho-ethanolamine acyltransferase (n-C16:0) (EC 2.3.1.40), encoded by aas.
- 2-Acyl-sn-glycero-3-phosphoglycerol (n-C16:0) + ATP + Hexadecanoate (n-C16:0) -> AMP + Phosphatidylglycerol (dihexadecanoyl, n-C16:0) + Diphosphate in the cytosol. 2-acyl-glycerophospho-glycerol acyltransferase (n-C16:0), encoded by aas.
- H+ + Cis-hexadec-9-enoyl-[acyl-carrier protein] (n-C16:1) + Phosphate -> Acyl carrier protein + Hexadecanoyl-phosphate (n-C16:1) in the cytosol. Acyl-(acyl carrier protein):phosphate acyltransferase (C16:1), encoded by acpP and plsX.
- H2O + Hexadecanoyl-phosphate (n-C16:1) -> 2 H+ + Hexadecenoate (n-C16:1) + Phosphate in the cytosol. Acylphosphatase (C16:1), encoded by yccX.
- 2-Acyl-sn-glycero-3-phosphoethanolamine (n-C16:1) + ATP + Hexadecenoate (n-C16:1) -> AMP + Phosphatidylethanolamine (dihexadec-9enoyl, n-C16:1) + Diphosphate in the cytosol. 2-acyl-glycerophospho-ethanolamine acyltransferase (n-C16:1), encoded by aas.
- 2-Acyl-sn-glycero-3-phosphoglycerol (n-C16:1) + ATP + Hexadecenoate (n-C16:1) -> AMP + Phosphatidylglycerol (dihexadec-9-enoyl, n-C16:1) + Diphosphate in the cytosol. 2-acyl-glycerophospho-glycerol acyltransferase (n-C16:1), encoded by aas.
- H+ + Octadecanoyl-ACP (n-C18:0ACP) + Phosphate -> Acyl carrier protein + Octadecanoyl-phosphate (n-C18:0) in the cytosol. Acyl-(acyl carrier protein):phosphate acyltransferase (C18:0), encoded by acpP and plsX.
- H2O + Octadecanoyl-phosphate (n-C18:0) -> 2 H+ + Octadecanoate (n-C18:0) + Phosphate in the cytosol. Acylphosphatase (C18:0), encoded by yccX.
- 2-Acyl-sn-glycero-3-phosphoethanolamine (n-C18:0) + ATP + Octadecanoate (n-C18:0) -> AMP + Phosphatidylethanolamine (dioctadecanoyl, n-C18:0) + Diphosphate in the cytosol. 2-acyl-glycerophospho-ethanolamine acyltransferase (n-C18:0) (EC 2.3.1.40), encoded by aas.
- 2-Acyl-sn-glycero-3-phosphoglycerol (n-C18:0) + ATP + Octadecanoate (n-C18:0) -> AMP + Phosphatidylglycerol (dioctadecanoyl, n-C18:0) + Diphosphate in the cytosol. 2-acyl-glycerophospho-glycerol acyltransferase (n-C18:0), encoded by aas.
- H+ + Cis-octadec-11-enoyl-[acyl-carrier protein] (n-C18:1) + Phosphate -> Acyl carrier protein + Octadecanoyl-phosphate (n-C18:1) in the cytosol. Acyl-(acyl carrier protein):phosphate acyltransferase (C18:1), encoded by acpP and plsX.
- H2O + Octadecanoyl-phosphate (n-C18:1) -> 2 H+ + Octadecenoate (n-C18:1) + Phosphate in the cytosol. Acylphosphatase (C18:1), encoded by yccX.
- 2-Acyl-sn-glycero-3-phosphoethanolamine (n-C18:1) + ATP + Octadecenoate (n-C18:1) -> AMP + Phosphatidylethanolamine (dioctadec-11-enoyl, n-C18:1) + Diphosphate in the cytosol. 2-acyl-glycerophospho-ethanolamine acyltransferase (n-C18:1), encoded by aas.

Subsystem: Glycerophospholipid Metabolism